Butanoate metabolism in Macrococcus caseolyticus (strain JCSC5402)
Subsystem of Path2Models BMID000000140841, a genome-scale metabolic model of Macrococcus caseolyticus (strain JCSC5402). It holds 14 reactions and 21 genes.
The model assigns no subsystems; reactions are grouped by the KEGG pathway of their KEGG reaction, so a group may be only a fragment of its pathway. Arrows are two-way because the pipeline did not curate directions.

1. Succinate-semialdehyde:NAD+ oxidoreductase (MNXR4909_i), EC 1.2.1.16, 1.2.1.24
   2 H(+) + NADH(2-) + succinate(2-) <=> 4-oxobutanoate + H2O + NAD(+)  (intracellular)
   Genes: MCCL_0158
   KEGG R00713

2. R03544 (MNXR15352_i), EC 1.1.1.-
   H(+) + NADH(2-) + butanal <=> butan-1-ol + NAD(+)  (intracellular)
   Genes: MCCL_0585 or MetaCyc_GI03_598_MONOMER
   KEGG R03544

3. R03545 (MNXR5472_i), EC 1.1.1.-
   H(+) + butanal + NADPH <=> butan-1-ol + NADP(+)  (intracellular)
   Genes: MCCL_0585
   KEGG R03545

4. Succinate-semialdehyde:NADP+ oxidoreductase (MNXR4910_i), EC 1.2.1.16, 1.2.1.79
   2 H(+) + succinate(2-) + NADPH <=> 4-oxobutanoate + H2O + NADP(+)  (intracellular)
   Genes: MCCL_0158 or MetaCyc_GI03_160_MONOMER
   KEGG R00714

5. (S)-3-Hydroxybutanoyl-CoA:NADP+ oxidoreductase (MNXR5688_i), EC 1.1.1.157, 1.1.1.35
   H(+) + acetoacetyl-CoA(4-) + NADPH <=> (S)-3-hydroxybutanoyl-CoA(4-) + NADP(+)  (intracellular)
   Genes: MCCL_0058
   KEGG R01976

6. (S)-3-Hydroxybutanoyl-CoA:NAD+ oxidoreductase (MNXR2899_i), EC 1.1.1.157, 1.1.1.211, 1.1.1.35
   H(+) + NADH(2-) + acetoacetyl-CoA(4-) <=> (S)-3-hydroxybutanoyl-CoA(4-) + NAD(+)  (intracellular)
   Genes: MCCL_0058
   KEGG R01975

7. butanal:NADP+ oxidoreductase (CoA-acylating) (MNXR6304_i), EC 1.2.1.10, 1.2.1.57
   H(+) + butanoyl-CoA + NADPH <=> butanal + CoA + NADP(+)  (intracellular)
   KEGG R01173

8. 4-aminobutanoate:2-oxoglutarate aminotransferase (MNXR30569_i), EC 2.6.1.19
   4-oxobutanoate + L-glutamate <=> 4-aminobutanoate + 2-oxoglutarate  (intracellular)
   Genes: MetaCyc_GI03_596_MONOMER
   KEGG R01648

9. Succinate:ubiquinone oxidoreductase (MNXR35686_i), EC 1.3.5.1
   succinate(2-) + Ubiquinone <=> Ubiquinol + fumarate(2-)  (intracellular)
   Genes: MCCL_1317 or MCCL_1318 or MCCL_1319
   KEGG R02164

10. Maleate cis-trans-isomerase (MNXR3385_i), EC 5.2.1.1
   fumarate(2-) <=> maleate(2-)  (intracellular)
   KEGG R01087

11. pyruvate:pyruvate acetaldehydetransferase (decarboxylating) (MNXR392_i), EC 2.2.1.6, 4.1.3.18
   H(+) + 2 pyruvate <=> CO(2) + 2-acetyllactate  (intracellular)
   Genes: MCCL_0010 or MCCL_0859 or MetaCyc_GI03_10_MONOMER or MetaCyc_GI03_871_MONOMER
   KEGG R00006, R00226

12. 2-Acetolactate carboxy-lyase (MNXR391_i), EC 4.1.1.5
   H(+) + 2-acetyllactate <=> CO(2) + (R)-acetoin  (intracellular)
   Genes: MCCL_0011 or MetaCyc_GI03_11_MONOMER
   KEGG R02947, R02948

13. pyruvate:ferredoxin 2-oxidoreductase (CoA-acetylating) (MNXR56605_i), EC 1.2.7.-, 1.2.7.1
   H(+) + CO(2) + reduced ferredoxin + acetyl-CoA(4-) <=> CoA + oxidized ferredoxin + pyruvate  (intracellular)
   Genes: MCCL_0434 or MCCL_0710 or MCCL_0711 or MCCL_0712 or MCCL_0713
   KEGG R01196

14. Acetyl-CoA:formate C-acetyltransferase (MNXR4175_i), EC 1.97.1.4, 2.3.1.54
   CoA + pyruvate <=> acetyl-CoA(4-) + formate  (intracellular)
   Genes: MCCL_0434 or MCCL_0710 or MCCL_0711 or MCCL_0712 or MCCL_0713 or MetaCyc_GI03_447_MONOMER
   KEGG R00212